AGORA 1.03 Lactobacillus coleohominis 101-4-CHN: Reactions with no subsystem
Organism: Lactobacillus coleohominis 101-4-CHN
5 reactions and 9 genes.

1. ATP synthase (four protons for one ATP)
   ADP [cytosol] + 4 H+ [extracellular space] + phosphate [cytosol] => ATP [cytosol] + H2O [cytosol] + 3 H+ [cytosol]
   Genes: 575594.3.peg.1072 and 575594.3.peg.1073 and 575594.3.peg.1074 and 575594.3.peg.1075 and 575594.3.peg.1076 and 575594.3.peg.1077 and 575594.3.peg.1078 and 575594.3.peg.1079

2. NADH dehydrogenase (ubiquinone-8 & 3.5 protons), EC 1.6.5.3
   4.5 H+ [cytosol] + NADH [cytosol] + Ubiquinone-8 [cytosol] => 3.5 H+ [extracellular space] + NAD+ [cytosol] + Ubiquinol-8 [cytosol]
   Genes: g.2455.peg.835

3. NADH dehydrogenase (menaquinone-8 & 2 protons), EC 1.6.5.3
   3 H+ [cytosol] + Menaquinone 8 [cytosol] + NADH [cytosol] => 2 H+ [extracellular space] + Menaquinol 8 [cytosol] + NAD+ [cytosol]
   Genes: g.2455.peg.835

4. NADH dehydrogenase (demethylmenaquinone-8 & 2.8 protons), EC 1.6.5.3
   2-Demethylmenaquinone 8 [cytosol] + 3.8 H+ [cytosol] + NADH [cytosol] => 2-Demethylmenaquinol 8 [cytosol] + 2.8 H+ [extracellular space] + NAD+ [cytosol]
   Genes: g.2455.peg.835

5. biomass136
   0.0079397 10-Formyltetrahydrofolate + 0.0079397 2-Demethylmenaquinone 8 + 0.0079397 5-Methyltetrahydrofolate + 0.0079397 acyl carrier protein + 0.0018061 Peptidoglycan polymer (n subunits) + 0.0079397 Adenosylcobalamin + 0.0018061 Anteisoheptadecanoyllipoteichoic acid (n=24), linked, unsubstituted + 0.0018061 Anteisoheptadecanoyllipoteichoic acid (n=24), linked, N-acetyl-D-glucosamine + 0.0018061 Anteisoheptadecanoyllipoteichoic acid (n=24), linked, D-alanine substituted + 0.0018061 Anteisoheptadecanoyllipoteichoic acid (n=24), linked, glucose substituted + 0.26756 L-alanine + 0.0079397 S-Adenosyl-L-methionine + 0.1934 L-argininium(1+) + 0.14833 L-asparagine + 0.14833 L-aspartate(1-) + 41.2914 ATP + 0.0079397 calcium(2+) + 0.0079397 Chloride + 0.0085871 cardiolipin (tetraoctadecanoyl, n-C18:0) + 0.0085871 cardiolipin (14-methyl-hexadecanoyl, anteiso-C17) + 0.0085871 cardiolipin (15-methyl-hexadecanoyl, iso-C17) + 0.0079397 CoA + 0.0079397 Co2+ + 0.026124 CTP + 0.0079397 Cu2+ + 0.056954 L-cysteine + 0.015905 dATP + 0.010971 dCTP + 0.010971 dGTP + DNA replication + 0.015905 dTTP + 0.0079397 FAD + 0.0079397 Fe2+ + 0.0079397 Fe3+ + 0.26101 L-glutamine + 0.26101 L-glutamate(1-) + 0.40933 Glycine + 0.0018061 glycerol teichoic acid (n=45), linked, unsubstituted + 0.0018061 glycerol teichoic acid (n=45), linked, D-ala substituted + 0.0018061 glycerol teichoic acid (n=45), linked, glucose substituted + 0.0079397 Reduced glutathione + 0.042403 GTP + 41.257 H+ + 0.081948 L-histidine + 0.0018061 Isoheptadecanoyllipoteichoic acid (n=24), linked, unsubstituted + 0.0018061 Isoheptadecanoyllipoteichoic acid (n=24), linked, N-acetyl-D-glucosamine + 0.0018061 Isoheptadecanoyllipoteichoic acid (n=24), linked, D-alanine substituted + 0.0018061 Isoheptadecanoyllipoteichoic acid (n=24), linked, glucose substituted + 0.27043 L-isoleucine + 0.0079397 potassium + 0.34746 L-leucine + 0.3237 L-lysinium(1+) + 0.1135 L-methionine + 0.0079397 magnesium + 0.0079397 Mn2+ + 0.0079397 Menaquinone 8 + 0.0079397 NAD+ + 0.0079397 NADP+ + 0.0085871 phosphatidylethanolamine (dioctadecanoyl, n-C18:0) + 0.0085871 Phosphatidylethanolamine (14-methyl-hexadecanoyl, anteiso-C17) + 0.0085871 Phosphatidylethanolamine (15-methyl-hexadecanoyl, iso-C17) + 0.0085871 Phosphatidylglycerol (dioctadecanoyl, n-C18:0) + 0.0085871 Phosphatidylglycerol (14-methyl-hexadecanoyl, anteiso-C17) + 0.0085871 Phosphatidylglycerol (15-methyl-hexadecanoyl, iso-C17) + 0.17619 L-phenylalanine + 0.0079397 Protoheme + 0.16103 L-proline + Protein biosynthesis + 0.0079397 Putrescine + 0.0079397 Pyridoxal 5-phosphate + 0.0079397 Ubiquinone-8 + 0.0079397 Riboflavin + RNA transcription + 0.21675 L-serine + 0.0079397 Siroheme + 0.0079397 sulfate + 0.0079397 Spermidine + 0.0018061 Stearoyllipoteichoic acid (n=24), linked, unsubstituted + 0.0018061 Stearoyllipoteichoic acid (n=24), linked, N-acetyl-D-glucosamine + 0.0018061 Stearoyllipoteichoic acid (n=24), linked, D-alanine substituted + 0.0018061 Stearoyllipoteichoic acid (n=24), linked, glucose substituted + 0.0018061 minor teichoic acid (acetylgalactosamine glucose phosphate, n=30) + 0.0079397 5,6,7,8-Tetrahydrofolate + 0.0079397 Thiamine diphosphate + 0.18684 L-threonine + 0.054496 L-tryptophan + 0.11104 L-tyrosine + 0.0018061 Undecaprenyl diphosphate + 0.028225 UTP + 0.30772 L-valine + 0.0079397 Zinc => 0.0072242 Peptidoglycan polymer (n-1 subunits) + 41.257 ADP + 0.0079397 apoprotein + Produced biomass + 0.0079397 Cobinamide + 0.0079397 5,6-Dimethylbenzimidazole + 45.354 H2O + 41.2491 phosphate + 0.1849 Diphosphate  (cytosol)

Genes: 575594.3.peg.1072, 575594.3.peg.1073, 575594.3.peg.1074, 575594.3.peg.1075, 575594.3.peg.1076, 575594.3.peg.1077, 575594.3.peg.1078, 575594.3.peg.1079, g.2455.peg.835